Cardiolipin Biosynthesis CL(18:1(9Z)/18:2(9Z,12Z)/20:4(5Z,8Z,11Z,14Z)/14:0) (SMP0292329)

Organism: Mus musculus
Category: Metabolite Pathway / Metabolic

Description:
Cardiolipin (CL) is an important component of the inner mitochondrial membrane where it constitutes about 20% of the total lipid composition. It is essential for the optimal function of numerous enzymes that are involved in mitochondrial energy metabolism (Wikipedia). Cardiolipin biosynthesis occurs mainly in the mitochondria, but there also exists an alternative synthesis route for CDP-diacylglycerol that takes place in the endoplasmic reticulum. This second route may supplement this pathway. All membrane-localized enzymes are coloured dark green in the image. First, dihydroxyacetone phosphate (or glycerone phosphate) from glycolysis is used by the cytosolic enzyme glycerol-3-phosphate dehydrogenase [NAD(+)] to synthesize sn-glycerol 3-phosphate. Second, the mitochondrial outer membrane enzyme glycerol-3-phosphate acyltransferase esterifies an acyl-group to the sn-1 position of sn-glycerol 3-phosphate to form 1-acyl-sn-glycerol 3-phosphate (lysophosphatidic acid or LPA). Third, the enzyme 1-acyl-sn-glycerol-3-phosphate acyltransferase converts LPA into phosphatidic acid (PA or 1,2-diacyl-sn-glycerol 3-phosphate) by esterifying an acyl-group to the sn-2 position of the glycerol backbone. PA is then transferred to the inner mitochondrial membrane to continue cardiolipin synthesis. Fourth, magnesium-dependent phosphatidate cytidylyltransferase catalyzes the conversion of PA into CDP-diacylglycerol. Fifth, CDP-diacylglycerol--glycerol-3-phosphate 3-phosphatidyltransferase synthesizes phosphatidylglycerophosphate (PGP). Sixth, phosphatidylglycerophosphatase and protein-tyrosine phosphatase dephosphorylates PGP to form phosphatidylglycerol (PG). Last, cardiolipin synthase catalyzes the synthesis of cardiolipin by transferring a phosphatidyl group from a second CDP-diacylglycerol to PG. It requires a divalent metal cation cofactor.

Proteins:
Glycerol-3-phosphate dehydrogenase [NAD(+)], cytoplasmic (Gpd1, P13707); Glycerol-3-phosphate dehydrogenase [NAD(+)], cytoplasmic (Gpd1, Q5DTS5); 1-Acyl-sn-glycerol-3-phosphate acyltransferase epsilon (Agpat5, Q9D1E8); 1-acyl-sn-glycerol-3-phosphate acyltransferase epsilon (Agpat5, Q8CGN6); Phosphatidate cytidylyltransferase 2 (Cds2, Q99L43); Phosphatidate cytidylyltransferase 2 (Cds2, Q6NSU1); CDP-diacylglycerol--glycerol-3-phosphate 3-phosphatidyltransferase, mitochondrial (Pgs1, Q8BHF7); CDP-diacylglycerol--glycerol-3-phosphate 3-phosphatidyltransferase, mitochondrial (Pgs1, Q8R4R7); Phosphatidylglycerophosphatase and protein-tyrosine phosphatase 1 (Ptpmt1, Q66GT5); Phosphatidylglycerophosphatase and protein-tyrosine phosphatase 1 (Ptpmt1, Q9D622); Glycerol-3-phosphate acyltransferase; Cardiolipin synthase

Genes in the diagram:
Gpam, Crls1

Metabolites:
CDP-DG(18:1(9Z)/18:2(9Z,12Z)); Coenzyme A; Cytidine monophosphate; Cytidine triphosphate; Dihydroxyacetone phosphate; Glycerol 3-phosphate; Hydrogen Ion; Linoleoyl-CoA; LysoPA(18:1(9Z)/0:0); NAD; NADH; Oleoyl-CoA; PA(18:1(9Z)/18:2(9Z,12Z)); PG(16:0/16:0); PGP(18:1(9Z)/18:2(9Z,12Z)); Phosphate; Pyrophosphate; Water

Reactions among these elements:
1. Dihydroxyacetone phosphate + NADH => Glycerol 3-phosphate + NAD; catalysed by Glycerol-3-phosphate dehydrogenase [NAD(+)], cytoplasmic (Gpd1)
2. Oleoyl-CoA + Glycerol 3-phosphate => Coenzyme A + LysoPA(18:1(9Z)/0:0); catalysed by Glycerol-3-phosphate acyltransferase (Gpam), glycerol-3-phosphate acyltransferase
3. LysoPA(18:1(9Z)/0:0) + Linoleoyl-CoA => PA(18:1(9Z)/18:2(9Z,12Z)) + Coenzyme A; catalysed by 1-Acyl-sn-glycerol-3-phosphate acyltransferase epsilon (Agpat5)
4. Cytidine triphosphate + PA(18:1(9Z)/18:2(9Z,12Z)) => Pyrophosphate + CDP-DG(18:1(9Z)/18:2(9Z,12Z)); catalysed by Phosphatidate cytidylyltransferase 2 (Cds2)
5. CDP-DG(18:1(9Z)/18:2(9Z,12Z)) + Glycerol 3-phosphate => PGP(18:1(9Z)/18:2(9Z,12Z)) + Cytidine monophosphate; catalysed by CDP-diacylglycerol--glycerol-3-phosphate 3-phosphatidyltransferase, mitochondrial (Pgs1)

References:
PMID 3027100, PMID 3755721, PMID 3015943, PMID 1721057, PMID 16682971, PMID 16141072